A KEGG organism pathway
Organism: Desulfobulbus oligotrophicus (Prokaryotes > Bacteria > Thermodesulfobacteriota > Desulfobulbus) (part 2 of 2)
Projected from a reference pathway through KEGG orthologs, so not all of it need apply to this organism.

Further reactions
* Chorismate <=> Prephenate (R01715, EC 5.4.99.5). Catalysed by chorismate mutase / prephenate dehydratase: HP555_11830, pheA (HP555_12725).
* Prephenate <=> Phenylpyruvate. Prephenate <=> Phenylpyruvate + H2O + CO2 (R01373, EC 4.2.1.51). Catalysed by chorismate mutase / prephenate dehydratase: HP555_11830, pheA.
* Phenylpyruvate <=> L-Phenylalanine. L-Phenylalanine + 2-Oxoglutarate <=> Phenylpyruvate + L-Glutamate (R00694, EC 2.6.1.1, 2.6.1.9). Catalysed by aspartate aminotransferase: HP555_07885; histidinol-phosphate aminotransferase: HP555_04080; aspartate aminotransferase: HP555_13595.
* Fe-coproporphyrin III <=> Heme. Fe-coproporphyrin III + 2 S-Adenosyl-L-methionine <=> Heme + 2 CO2 + 2 5'-Deoxyadenosine + 2 L-Methionine (R12002, EC 1.3.98.6). Catalysed by AdoMet-dependent heme synthase: HP555_07830.
* L-Arogenate <=> L-Phenylalanine. L-Arogenate <=> L-Phenylalanine + H2O + CO2 (R00691, EC 4.2.1.51). Catalysed by chorismate mutase / prephenate dehydratase: HP555_11830, pheA.
* trans,trans-Farnesyl diphosphate <=> di-trans,poly-cis-Undecaprenyl diphosphate. trans,trans-Farnesyl diphosphate + 8 Isopentenyl diphosphate <=> di-trans,poly-cis-Undecaprenyl diphosphate + 8 Diphosphate (R06447, EC 2.5.1.31). Catalysed by undecaprenyl diphosphate synthase: HP555_07730.
* trans,trans-Farnesyl diphosphate <=> all-trans-Octaprenyl diphosphate. trans,trans-Farnesyl diphosphate + 5 Isopentenyl diphosphate <=> all-trans-Octaprenyl diphosphate + 5 Diphosphate (R09248, EC 2.5.1.90). Catalysed by octaprenyl-diphosphate synthase: HP555_00620.
* S-Farnesyl protein <=> Protein C-terminal S-farnesyl-L-cysteine. S-Farnesyl protein + H2O <=> Protein C-terminal S-farnesyl-L-cysteine + Peptide (R09845, EC 3.4.24.84). Catalysed by STE24 endopeptidase: HP555_00900.
* Acyl-carrier protein + Malonyl-CoA <=> Malonyl-[acyl-carrier protein]. Malonyl-CoA + Acyl-carrier protein <=> CoA + Malonyl-[acyl-carrier protein] (R01626, EC 2.3.1.39). Catalysed by [acyl-carrier-protein] S-malonyltransferase: fabD (HP555_13975).
* Acetate <=> Acetyl-CoA. ATP + Acetate + CoA <=> AMP + Diphosphate + Acetyl-CoA (R00235, EC 6.2.1.1). Catalysed by acetyl-CoA synthetase: acs (HP555_05595).
* Malonyl-CoA <=> Dodecanoyl-[acyl-carrier protein]. Malonyl-CoA + Acetyl-CoA <=> Dodecanoyl-[acyl-carrier protein] (R11671). Catalysed by 3-oxoacyl-[acyl-carrier protein] reductase: HP555_00285, fabG (HP555_05630), fabG (HP555_11955); enoyl-[acyl-carrier protein] reductase I: HP555_05640; [acyl-carrier-protein] S-malonyltransferase: fabD.
* L-Aspartate <=> Oxaloacetate. L-Aspartate + 2-Oxoglutarate <=> Oxaloacetate + L-Glutamate (R00355, EC 2.6.1.1). Catalysed by aspartate aminotransferase: HP555_07885; aspartate aminotransferase: HP555_13595.
* Pyruvate <=> Phosphoenolpyruvate. ATP + Pyruvate + H2O <=> AMP + Phosphoenolpyruvate + Orthophosphate (R00199, EC 2.7.9.2). Catalysed by pyruvate, water dikinase: HP555_02550, HP555_02560, ppsA (HP555_05295), HP555_12060.
* Pyruvate <=> Phosphoenolpyruvate. ATP + Pyruvate <=> ADP + Phosphoenolpyruvate (R00200, EC 2.7.1.40). Catalysed by pyruvate kinase: pyk (HP555_00955).
* Pyruvate <=> Acetyl-CoA. 2 Reduced ferredoxin + Acetyl-CoA + CO2 + 2 H+ <=> 2 Oxidized ferredoxin + Pyruvate + CoA (R01196, EC 1.2.7.1, 1.2.7.11). Catalysed by 2-oxoglutarate/2-oxoacid ferredoxin oxidoreductase subunit alpha: HP555_01025, HP555_08855; 2-oxoglutarate/2-oxoacid ferredoxin oxidoreductase subunit beta: HP555_01020, HP555_08860; pyruvate-ferredoxin/flavodoxin oxidoreductase: nifJ (HP555_00480).
* Oxaloacetate <=> Phosphoenolpyruvate. GTP + Oxaloacetate <=> GDP + Phosphoenolpyruvate + CO2 (R00431, EC 4.1.1.32). Catalysed by phosphoenolpyruvate carboxykinase (GTP): HP555_04225.
* Oxaloacetate <=> Phosphoenolpyruvate. ITP + Oxaloacetate <=> IDP + Phosphoenolpyruvate + CO2 (R00726, EC 4.1.1.32). Catalysed by phosphoenolpyruvate carboxykinase (GTP): HP555_04225.
* 4-Coumarate <=> 4-Hydroxystyrene. 4-Coumarate <=> 4-Hydroxystyrene + CO2 (R02952, EC 4.1.1.102). Catalysed by flavin prenyltransferase: HP555_10445.
* (S)-4-Hydroxymandelate <=> 4-Hydroxyphenylglyoxylate. (S)-4-Hydroxymandelate + Oxygen <=> 4-Hydroxyphenylglyoxylate + Hydrogen peroxide (R06633, EC 1.1.3.46). Catalysed by 4-hydroxymandelate oxidase: HP555_00960.
* L-Tyrosine <=> 3-(4-Hydroxyphenyl)pyruvate. L-Tyrosine + 2-Oxoglutarate <=> 3-(4-Hydroxyphenyl)pyruvate + L-Glutamate (R00734, EC 2.6.1.1, 2.6.1.9). Catalysed by aspartate aminotransferase: HP555_07885; histidinol-phosphate aminotransferase: HP555_04080; aspartate aminotransferase: HP555_13595.
* Dimethylallyl diphosphate <=> tRNA containing 6-isopentenyladenosine. Dimethylallyl diphosphate + tRNA adenine <=> Diphosphate + tRNA containing 6-isopentenyladenosine (R01122, EC 2.5.1.75). Catalysed by tRNA dimethylallyltransferase: miaA (HP555_10510).
* Dimethylallyl diphosphate <=> 1-Hydroxy-2-methyl-2-butenyl 4-diphosphate. Dimethylallyl diphosphate + 2 Oxidized ferredoxin + H2O <=> 1-Hydroxy-2-methyl-2-butenyl 4-diphosphate + 2 Reduced ferredoxin + 2 H+ (R08210, EC 1.17.7.4). Catalysed by 4-hydroxy-3-methylbut-2-en-1-yl diphosphate reductase: ispH.
* Chorismate <=> 3-[(1-Carboxyvinyl)oxy]benzoate. Chorismate <=> 3-[(1-Carboxyvinyl)oxy]benzoate + H2O (R10666, EC 4.2.1.151). Catalysed by chorismate dehydratase: HP555_10435.
* 3-[(1-Carboxyvinyl)oxy]benzoate <=> 6-Amino-6-deoxyfutalosine. S-Adenosyl-L-methionine + 3-[(1-Carboxyvinyl)oxy]benzoate + H2O <=> 6-Amino-6-deoxyfutalosine + L-Methionine + HCO3- (R10667, EC 2.5.1.120). Catalysed by aminodeoxyfutalosine synthase: mqnE (HP555_10420).
* Dehypoxanthine futalosine <=> Cyclic dehypoxanthine futalosine. Dehypoxanthine futalosine + S-Adenosyl-L-methionine <=> Cyclic dehypoxanthine futalosine + 5'-Deoxyadenosine + L-Methionine (R08588, EC 1.21.98.1). Catalysed by cyclic dehypoxanthinyl futalosine synthase: mqnC (HP555_10425).
* Cyclic dehypoxanthine futalosine <=> 1,4-Dihydroxy-6-naphthoate. Cyclic dehypoxanthine futalosine <=> 1,4-Dihydroxy-6-naphthoate + Glycerone (R08589, EC 4.1.99.29). Catalysed by 5,8-dihydroxy-2-naphthoate synthase: HP555_06725.
* 6-Amino-6-deoxyfutalosine <=> Futalosine. 6-Amino-6-deoxyfutalosine + H2O <=> Futalosine + Ammonia (R10695, EC 3.5.4.40). Catalysed by aminodeoxyfutalosine deaminase: HP555_10430.
* Futalosine <=> Dehypoxanthine futalosine. Futalosine + H2O <=> Dehypoxanthine futalosine + Hypoxanthine (R08587, EC 3.2.2.26). Catalysed by futalosine hydrolase: mqnB (HP555_06720).
* L-Valine <=> 3-Methyl-2-oxobutanoic acid. L-Valine + Pyruvate <=> 3-Methyl-2-oxobutanoic acid + L-Alanine (R01215, EC 2.6.1.66). Catalysed by valine--pyruvate aminotransferase: HP555_08960.
* 2-Oxoglutarate <=> Succinyl-CoA. 2 Reduced ferredoxin + Succinyl-CoA + CO2 + 2 H+ <=> 2 Oxidized ferredoxin + 2-Oxoglutarate + CoA (R01197, EC 1.2.7.11, 1.2.7.3). Catalysed by 2-oxoglutarate/2-oxoacid ferredoxin oxidoreductase subunit alpha: HP555_01025, HP555_08855; 2-oxoglutarate/2-oxoacid ferredoxin oxidoreductase subunit beta: HP555_01020, HP555_08860; 2-oxoglutarate ferredoxin oxidoreductase subunit delta: HP555_08850; 2-oxoglutarate ferredoxin oxidoreductase subunit gamma: HP555_08865.
* L-Glutamate <=> 2-Oxoglutarate. 2 L-Glutamate + NADP+ <=> L-Glutamine + 2-Oxoglutarate + NADPH + H+ (R00114, EC 1.4.1.13). Catalysed by glutamate synthase (NADPH) small chain: HP555_09580, gltA (HP555_10180).
* L-Glutamate <=> L-Glutamyl 5-phosphate. ATP + L-Glutamate <=> ADP + L-Glutamyl 5-phosphate (R00239, EC 2.7.2.11). Catalysed by glutamate 5-kinase: proB (HP555_13435).
* L-Glutamate <=> N-Acetyl-L-glutamate. Acetyl-CoA + L-Glutamate <=> CoA + N-Acetyl-L-glutamate (R00259, EC 2.3.1.1). Catalysed by amino-acid N-acetyltransferase: HP555_08920; glutamate N-acetyltransferase / amino-acid N-acetyltransferase: argJ (HP555_08945).
* N-Acetyl-L-glutamate <=> N-Acetyl-L-glutamate 5-phosphate. ATP + N-Acetyl-L-glutamate <=> ADP + N-Acetyl-L-glutamate 5-phosphate (R02649, EC 2.7.2.8). Catalysed by acetylglutamate kinase: argB (HP555_02685).
* Uroporphyrinogen I <=> Coproporphyrinogen I. Uroporphyrinogen I <=> Coproporphyrinogen I + 4 CO2 (R04972, EC 4.1.1.37). Catalysed by uroporphyrinogen decarboxylase: hemE.
* Coproporphyrinogen III <=> Coproporphyrin III. Coproporphyrinogen III + 3 Oxygen <=> Coproporphyrin III + 3 Hydrogen peroxide (R04178, EC 1.3.3.15). Catalysed by protoporphyrinogen/coproporphyrinogen III oxidase: hemG.
* 3-Phospho-D-glycerate <=> 3-Phospho-D-glyceroyl phosphate. ATP + 3-Phospho-D-glycerate <=> ADP + 3-Phospho-D-glyceroyl phosphate (R01512, EC 2.7.2.3). Catalysed by phosphoglycerate kinase: HP555_01395.
* 3-Phospho-D-glycerate <=> 3-Phosphonooxypyruvate. 3-Phospho-D-glycerate + NAD+ <=> 3-Phosphonooxypyruvate + NADH + H+ (R01513, EC 1.1.1.95). Catalysed by D-3-phosphoglycerate dehydrogenase / 2-oxoglutarate reductase: HP555_12960.
* O-Phospho-L-serine <=> 3-Phosphonooxypyruvate. O-Phospho-L-serine + 2-Oxoglutarate <=> 3-Phosphonooxypyruvate + L-Glutamate (R04173, EC 2.6.1.52). Catalysed by phosphoserine aminotransferase: serC (HP555_10535).
* L-Homocysteine <=> L-Methionine. 5-Methyltetrahydrofolate + L-Homocysteine <=> Tetrahydrofolate + L-Methionine (R00946, EC 2.1.1.13). Catalysed by 5-methyltetrahydrofolate--homocysteine methyltransferase: HP555_00730, HP555_00735.
* 2-(2'-Methylthio)ethylmalic acid <=> 3-(2'-Methylthio)ethylmalic acid (R08620, EC 4.2.1.170). Catalysed by 3-isopropylmalate/(R)-2-methylmalate dehydratase large subunit: HP555_13840.
* 2-Oxo-5-methylthiopentanoic acid <=> Homomethionine. 2-Oxo-5-methylthiopentanoic acid + L-Amino acid <=> Homomethionine + 2-Oxo acid (R08622, EC 2.6.1.-). Catalysed by branched-chain amino acid aminotransferase: HP555_04915.
* 2-Phospho-D-glycerate <=> Phosphoenolpyruvate. 2-Phospho-D-glycerate <=> Phosphoenolpyruvate + H2O (R00658, EC 4.2.1.11). Catalysed by enolase 1/2/3: eno (HP555_11915).
* 2-Phospho-D-glycerate <=> 3-Phospho-D-glycerate (R01518, EC 5.4.2.12). Catalysed by 2,3-bisphosphoglycerate-independent phosphoglycerate mutase: HP555_08020; 2,3-bisphosphoglycerate-independent phosphoglycerate mutase: HP555_00555.
* Ammonia <=> L-Glutamine. L-Glutamine + H2O <=> L-Glutamate + Ammonia (R00256, EC 6.3.5.5). Catalysed by carbamoyl-phosphate synthase large subunit: carB; carbamoyl-phosphate synthase small subunit: carA.
* L-Proline <=> (S)-1-Pyrroline-5-carboxylate. L-Proline + NAD+ <=> (S)-1-Pyrroline-5-carboxylate + NADH + H+ (R01248, EC 1.5.1.2). Catalysed by pyrroline-5-carboxylate reductase: proC (HP555_11525).
* L-Proline <=> (S)-1-Pyrroline-5-carboxylate. L-Proline + NADP+ <=> (S)-1-Pyrroline-5-carboxylate + NADPH + H+ (R01251, EC 1.5.1.2). Catalysed by pyrroline-5-carboxylate reductase: proC.
* L-Proline <=> (S)-1-Pyrroline-5-carboxylate. L-Proline + Quinone <=> (S)-1-Pyrroline-5-carboxylate + Hydroquinone (R01253, EC 1.5.5.2). Catalysed by RHH-type transcriptional regulator, proline utilization regulon repressor / proline dehydrogenase / delta 1-pyrroline-5-carboxylate dehydrogenase: HP555_03440.
* CDP-diacylglycerol <=> Phosphatidylserine. CDP-diacylglycerol + L-Serine <=> CMP + Phosphatidylserine (R01800, EC 2.7.8.8). Catalysed by CDP-diacylglycerol---serine O-phosphatidyltransferase: pssA (HP555_00425).
* Phosphatidylserine <=> Phosphatidylethanolamine. Phosphatidylserine <=> Phosphatidylethanolamine + CO2 (R02055, EC 4.1.1.65). Catalysed by phosphatidylserine decarboxylase: HP555_00420.
* Phosphatidate <=> CDP-diacylglycerol. CTP + Phosphatidate <=> Diphosphate + CDP-diacylglycerol (R01799, EC 2.7.7.41). Catalysed by phosphatidate cytidylyltransferase: HP555_07735.
* Phosphatidate <=> 1-Acyl-sn-glycerol 3-phosphate. Phosphatidate + CoA <=> 1-Acyl-sn-glycerol 3-phosphate + Acyl-CoA (R02241, EC 2.3.1.51). Catalysed by 1-acyl-sn-glycerol-3-phosphate acyltransferase: HP555_04510.
* 1,2-Diacyl-sn-glycerol <=> Phosphatidate. ATP + 1,2-Diacyl-sn-glycerol <=> ADP + Phosphatidate (R02240, EC 2.7.1.107). Catalysed by diacylglycerol kinase (ATP): HP555_03785.
* Phosphatidylcholine <=> (9Z,12Z,15Z)-Octadecatrienoic acid. Phosphatidylcholine + H2O <=> 1-Acyl-sn-glycero-3-phosphocholine + (9Z,12Z,15Z)-Octadecatrienoic acid (R07859, EC 3.1.1.4). Catalysed by phospholipase A1/A2: HP555_11180.
* Phosphatidylcholine <=> (9Z,12Z,15Z)-Octadecatrienoic acid. Phosphatidylcholine + H2O <=> 2-Acyl-sn-glycero-3-phosphocholine + (9Z,12Z,15Z)-Octadecatrienoic acid (R07860, EC 3.1.1.32). Catalysed by phospholipase A1/A2: HP555_11180.
* ADP <=> ATP. ATP + NDP <=> ADP + Nucleoside triphosphate (R00331, EC 2.7.4.6). Catalysed by nucleoside-diphosphate kinase: ndk (HP555_10120).
* L-Glutamate 5-semialdehyde <=> L-Glutamyl 5-phosphate. L-Glutamate 5-semialdehyde + Orthophosphate + NADP+ <=> L-Glutamyl 5-phosphate + NADPH + H+ (R03313, EC 1.2.1.41). Catalysed by glutamate-5-semialdehyde dehydrogenase: HP555_13430.
* N-Acetyl-L-glutamate 5-semialdehyde <=> N-Acetyl-L-glutamate 5-phosphate. N-Acetyl-L-glutamate 5-semialdehyde + Orthophosphate + NADP+ <=> N-Acetyl-L-glutamate 5-phosphate + NADPH + H+ (R03443, EC 1.2.1.38). Catalysed by N-acetyl-gamma-glutamyl-phosphate reductase: HP555_12915.
* S-Adenosylmethioninamine + Putrescine <=> Spermidine. S-Adenosylmethioninamine + Putrescine <=> 5'-Methylthioadenosine + Spermidine (R01920, EC 2.5.1.16). Catalysed by spermidine synthase: HP555_03935.
* sn-Glycerol 3-phosphate <=> Glycerone phosphate. sn-Glycerol 3-phosphate + NAD+ <=> Glycerone phosphate + NADH + H+ (R00842, EC 1.1.1.94). Catalysed by glycerol-3-phosphate dehydrogenase (NAD(P)+): HP555_04015.
* sn-Glycerol 3-phosphate <=> Glycerone phosphate. sn-Glycerol 3-phosphate + NADP+ <=> Glycerone phosphate + NADPH + H+ (R00844, EC 1.1.1.94). Catalysed by glycerol-3-phosphate dehydrogenase (NAD(P)+): HP555_04015.
* sn-Glycerol 3-phosphate <=> 1-Acyl-sn-glycerol 3-phosphate. Acyl phosphate + sn-Glycerol 3-phosphate <=> 1-Acyl-sn-glycerol 3-phosphate + Orthophosphate (R12241, EC 2.3.1.275). Catalysed by acyl phosphate:glycerol-3-phosphate acyltransferase: plsY (HP555_05010).
* D-Ribulose 5-phosphate <=> D-Xylulose 5-phosphate (R01529, EC 5.1.3.1). Catalysed by ribulose-phosphate 3-epimerase: HP555_06380.
* 2-Polyprenyl-6-methoxy-1,4-benzoquinone <=> 2-Polyprenyl-3-methyl-6-methoxy-1,4-benzoquinone. 2-Polyprenyl-6-methoxy-1,4-benzoquinone + S-Adenosyl-L-methionine <=> 2-Polyprenyl-3-methyl-6-methoxy-1,4-benzoquinone + S-Adenosyl-L-homocysteine (R08774). Catalysed by demethylmenaquinone methyltransferase / 2-methoxy-6-polyprenyl-1,4-benzoquinol methylase: HP555_10440.
* D-Fructose 6-phosphate <=> D-Fructose 1,6-bisphosphate. ATP + D-Fructose 6-phosphate <=> ADP + D-Fructose 1,6-bisphosphate (R00756, EC 2.7.1.11). Catalysed by ATP-dependent phosphofructokinase / diphosphate-dependent phosphofructokinase: HP555_00665.
* D-Fructose 1,6-bisphosphate <=> Glycerone phosphate + D-Glyceraldehyde 3-phosphate (R01068, EC 4.1.2.13). Catalysed by fructose-bisphosphate aldolase, class II: HP555_00055.
* D-Glyceraldehyde 3-phosphate <=> Glycerone phosphate (R01015, EC 5.3.1.1). Catalysed by triosephosphate isomerase (TIM): HP555_01400, HP555_02030.
* D-Glyceraldehyde 3-phosphate <=> 3-Phospho-D-glyceroyl phosphate. D-Glyceraldehyde 3-phosphate + Orthophosphate + NAD+ <=> 3-Phospho-D-glyceroyl phosphate + NADH + H+ (R01061, EC 1.2.1.12). Catalysed by glyceraldehyde 3-phosphate dehydrogenase (phosphorylating): HP555_01385, gap (HP555_06570).
* D-Ribose 5-phosphate <=> 5-Phospho-alpha-D-ribose 1-diphosphate. ATP + D-Ribose 5-phosphate <=> AMP + 5-Phospho-alpha-D-ribose 1-diphosphate (R01049, EC 2.7.6.1). Catalysed by ribose-phosphate pyrophosphokinase: HP555_00130, prs (HP555_08165).
* D-Ribose 5-phosphate <=> D-Ribulose 5-phosphate (R01056, EC 5.3.1.6). Catalysed by ribose 5-phosphate isomerase B: rpiB (HP555_11940).
* D-Glyceraldehyde 3-phosphate + Sedoheptulose 7-phosphate <=> D-Erythrose 4-phosphate + D-Fructose 6-phosphate. Sedoheptulose 7-phosphate + D-Glyceraldehyde 3-phosphate <=> D-Erythrose 4-phosphate + D-Fructose 6-phosphate (R08575, EC 2.2.1.2). Catalysed by transaldolase: fsa (HP555_02625).
* D-Fructose 6-phosphate <=> D-Fructose 1,6-bisphosphate. D-Fructose 1,6-bisphosphate + H2O <=> D-Fructose 6-phosphate + Orthophosphate (R00762, EC 3.1.3.11). Catalysed by fructose-1,6-bisphosphatase I: fbp (HP555_12560).
* D-Fructose 6-phosphate <=> D-Fructose 1,6-bisphosphate. Diphosphate + D-Fructose 6-phosphate <=> Orthophosphate + D-Fructose 1,6-bisphosphate (R00764, EC 2.7.1.90). Catalysed by ATP-dependent phosphofructokinase / diphosphate-dependent phosphofructokinase: HP555_00665.
* L-2-Aminoadipate <=> 2-Oxoadipate. L-2-Aminoadipate + 2-Oxoglutarate <=> 2-Oxoadipate + L-Glutamate (R01939, EC 2.6.1.39). Catalysed by 2-aminoadipate transaminase: HP555_13875.
* Indole <=> L-Tryptophan. L-Serine + Indole <=> L-Tryptophan + H2O (R00674, EC 4.2.1.20). Catalysed by tryptophan synthase alpha chain: HP555_13740; tryptophan synthase beta chain: trpB; tryptophan synthase beta chain: HP555_13895.
* L-Arginine <=> Agmatine. L-Arginine <=> Agmatine + CO2 (R00566, EC 4.1.1.19). Catalysed by arginine decarboxylase: speA (HP555_00890).
* Agmatine <=> Putrescine. Agmatine + H2O <=> Putrescine + Urea (R01157, EC 3.5.3.11). Catalysed by agmatinase: HP555_10570.
* Agmatine <=> N1-[(S)-3-amino-3-carboxypropyl]agmatine. N1-[(S)-3-amino-3-carboxypropyl]agmatine + NADP+ + H2O <=> Agmatine + L-Aspartate 4-semialdehyde + NADPH + H+ (R13291, EC 1.5.1.55). Catalysed by carboxyaminopropylagmatine dehydrogenase: HP555_01205.
* N1-[(S)-3-amino-3-carboxypropyl]agmatine <=> N1-(3-Aminopropyl)agmatine. N1-[(S)-3-amino-3-carboxypropyl]agmatine <=> N1-(3-Aminopropyl)agmatine + CO2 (R13284, EC 4.1.1.127). Catalysed by carboxyaminopropylagmatine decarboxylase: nspC (HP555_01210).
* Propanoyl-CoA <=> (S)-Methylmalonyl-CoA. ATP + Propanoyl-CoA + HCO3- <=> ADP + Orthophosphate + (S)-Methylmalonyl-CoA (R01859, EC 6.4.1.3). Catalysed by propionyl-CoA carboxylase alpha subunit: HP555_06125; propionyl-CoA carboxylase beta subunit: HP555_06120.
* Isocitrate <=> Oxalosuccinate. Isocitrate + NADP+ <=> Oxalosuccinate + NADPH + H+ (R01899, EC 1.1.1.42). Catalysed by isocitrate dehydrogenase: icd (HP555_04505).
* Oxalosuccinate <=> 2-Oxoglutarate. Oxalosuccinate <=> 2-Oxoglutarate + CO2 (R00268, EC 1.1.1.42). Catalysed by isocitrate dehydrogenase: icd.
* (S)-Malate <=> Fumarate. (S)-Malate <=> Fumarate + H2O (R01082, EC 4.2.1.2). Catalysed by fumarate hydratase, class I: HP555_03695; fumarate hydratase, class II: fumC (HP555_03550).
* alpha-D-Glucose 6-phosphate <=> beta-D-Glucose 6-phosphate (R02739, EC 5.3.1.9). Catalysed by glucose-6-phosphate isomerase: HP555_06385.
* beta-D-Glucose 6-phosphate <=> D-Glucono-1,5-lactone 6-phosphate. beta-D-Glucose 6-phosphate + NADP+ <=> D-Glucono-1,5-lactone 6-phosphate + NADPH + H+ (R02736, EC 1.1.1.363, 1.1.1.49). Catalysed by glucose-6-phosphate 1-dehydrogenase: zwf (HP555_00945).
* D-Glucono-1,5-lactone 6-phosphate <=> 6-Phospho-D-gluconate. D-Glucono-1,5-lactone 6-phosphate + H2O <=> 6-Phospho-D-gluconate (R02035, EC 3.1.1.31). Catalysed by 6-phosphogluconolactonase: pgl (HP555_00950).
* 6-Phospho-D-gluconate <=> D-Ribulose 5-phosphate. 6-Phospho-D-gluconate + NADP+ <=> D-Ribulose 5-phosphate + CO2 + NADPH + H+ (R01528, EC 1.1.1.44). Catalysed by 6-phosphogluconate dehydrogenase: gnd (HP555_00940).
* 6-Phospho-D-gluconate <=> D-Ribulose 5-phosphate. 6-Phospho-D-gluconate + NAD+ <=> D-Ribulose 5-phosphate + CO2 + NADH + H+ (R10221, EC 1.1.1.343). Catalysed by 6-phosphogluconate dehydrogenase: gnd.
* beta-D-Glucose 6-phosphate <=> D-Glucono-1,5-lactone 6-phosphate. beta-D-Glucose 6-phosphate + NAD+ <=> D-Glucono-1,5-lactone 6-phosphate + NADH + H+ (R10907, EC 1.1.1.363). Catalysed by glucose-6-phosphate 1-dehydrogenase: zwf.
* alpha-D-Glucose 6-phosphate <=> beta-D-Fructose 6-phosphate (R02740, EC 5.3.1.9). Catalysed by glucose-6-phosphate isomerase: HP555_06385.
* alpha-D-Glucose 6-phosphate <=> D-Fructose 6-phosphate (R13199, EC 5.3.1.9). Catalysed by glucose-6-phosphate isomerase: HP555_06385.
* D-Glucose 6-phosphate <=> D-Glucose. ATP + D-Glucose <=> ADP + D-Glucose 6-phosphate (R00299, EC 2.7.1.2). Catalysed by glucokinase: HP555_01045.
* D-Glucose 6-phosphate <=> D-Fructose 6-phosphate (R00771, EC 5.3.1.9). Catalysed by glucose-6-phosphate isomerase: HP555_06385.
* 1D-myo-Inositol 3-phosphate <=> myo-Inositol. 1D-myo-Inositol 3-phosphate + H2O <=> myo-Inositol + Orthophosphate (R01187, EC 3.1.3.25). Catalysed by myo-inositol-1(or 4)-monophosphatase: HP555_12660.
* Starch <=> D-Glucose 1-phosphate. Starch + Orthophosphate <=> Amylose + D-Glucose 1-phosphate (R02111, EC 2.4.1.1). Catalysed by glycogen phosphorylase: glgP (HP555_06645), HP555_06850; 4-alpha-glucanotransferase: malQ (HP555_10410).
* L-Homoserine <=> O-Succinyl-L-homoserine. Succinyl-CoA + L-Homoserine <=> CoA + O-Succinyl-L-homoserine (R01777, EC 2.3.1.46). Catalysed by homoserine O-acetyltransferase/O-succinyltransferase: HP555_03345.
* Succinate <=> Succinyl-CoA. ATP + Succinate + CoA <=> ADP + Orthophosphate + Succinyl-CoA (R00405, EC 6.2.1.5). Catalysed by succinyl-CoA synthetase alpha subunit: sucD (HP555_13820); succinyl-CoA synthetase beta subunit: sucC (HP555_13825).
* Succinate <=> Fumarate. Quinone + Succinate <=> Hydroquinone + Fumarate (R02164, EC 1.3.5.1). Catalysed by succinate dehydrogenase flavoprotein subunit: HP555_13765; succinate dehydrogenase iron-sulfur subunit: HP555_13770; succinate dehydrogenase cytochrome b subunit: HP555_13760.
* Fe-coproporphyrin III <=> Coproporphyrin III. Fe-coproporphyrin III + 2 H+ <=> Coproporphyrin III + Fe2+ (R11329, EC 4.99.1.9). Catalysed by protoporphyrin/coproporphyrin ferrochelatase: hemH.
* AMP <=> ADP. ATP + AMP <=> 2 ADP (R00127, EC 2.7.4.3). Catalysed by adenylate kinase: HP555_00565.
* IMP <=> 1-(5'-Phosphoribosyl)-5-formamido-4-imidazolecarboxamide. IMP + H2O <=> 1-(5'-Phosphoribosyl)-5-formamido-4-imidazolecarboxamide (R01127, EC 3.5.4.10). Catalysed by phosphoribosylaminoimidazolecarboxamide formyltransferase / IMP cyclohydrolase: HP555_00745.
* IMP <=> Xanthosine 5'-phosphate. IMP + NAD+ + H2O <=> Xanthosine 5'-phosphate + NADH + H+ (R01130, EC 1.1.1.205). Catalysed by IMP dehydrogenase: guaB (HP555_01135).
* Xanthosine 5'-phosphate <=> Xanthine. Xanthosine 5'-phosphate + Diphosphate <=> Xanthine + 5-Phospho-alpha-D-ribose 1-diphosphate (R02142, EC 2.4.2.8). Catalysed by hypoxanthine phosphoribosyltransferase: hpt (HP555_02020).
* Xanthosine 5'-phosphate <=> Xanthosine. Xanthosine 5'-phosphate + H2O <=> Xanthosine + Orthophosphate (R02719, EC 3.1.3.5). Catalysed by 5'/3'-nucleotidase: surE (HP555_04905).
* Xanthosine <=> Xanthine. Xanthosine + Orthophosphate <=> Xanthine + alpha-D-Ribose 1-phosphate (R02297, EC 2.4.2.1). Catalysed by purine-nucleoside phosphorylase: HP555_08030.
* L-Asparagine <=> L-Aspartate. L-Asparagine + H2O <=> L-Aspartate + Ammonia (R00485, EC 3.5.1.1). Catalysed by L-asparaginase: HP555_08830.
* Sulfate <=> Adenylyl sulfate. ATP + Sulfate <=> Diphosphate + Adenylyl sulfate (R00529, EC 2.7.7.4). Catalysed by bifunctional enzyme CysN/CysC: cysC (HP555_11740); sulfate adenylyltransferase: sat (HP555_08575).
* L-Asparagine <=> L-Aspartate. ATP + L-Aspartate + L-Glutamine + H2O <=> AMP + Diphosphate + L-Asparagine + L-Glutamate (R00578, EC 6.3.5.4). Catalysed by asparagine synthase (glutamine-hydrolysing): asnB (HP555_01875), asnB (HP555_01905), asnB (HP555_02000).
* Ethanol <=> Acetaldehyde. Ethanol + NADP+ <=> Acetaldehyde + NADPH + H+ (R00746, EC 1.1.1.2). Catalysed by alcohol dehydrogenase (NADP+): HP555_03970.
* 5-Phosphoribosylamine <=> 5-Phospho-alpha-D-ribose 1-diphosphate. 5-Phosphoribosylamine + Diphosphate + L-Glutamate <=> L-Glutamine + 5-Phospho-alpha-D-ribose 1-diphosphate + H2O (R01072, EC 2.4.2.14). Catalysed by amidophosphoribosyltransferase: HP555_03180, HP555_04845.
* L-Leucine <=> 4-Methyl-2-oxopentanoate. L-Leucine + 2-Oxoglutarate <=> 4-Methyl-2-oxopentanoate + L-Glutamate (R01090, EC 2.6.1.42). Catalysed by branched-chain amino acid aminotransferase: HP555_04915.
* Butanoyl-CoA <=> Crotonoyl-CoA. Butanoyl-CoA + FAD <=> FADH2 + Crotonoyl-CoA (R01175, EC 1.3.8.1). Catalysed by butyryl-CoA dehydrogenase: HP555_06885.
* beta-D-Glucose <=> beta-D-Glucose 6-phosphate. ATP + beta-D-Glucose <=> ADP + beta-D-Glucose 6-phosphate (R01600, EC 2.7.1.2). Catalysed by glucokinase: HP555_01045.
* alpha-D-Glucose <=> alpha-D-Glucose 6-phosphate. ATP + alpha-D-Glucose <=> ADP + alpha-D-Glucose 6-phosphate (R01786, EC 2.7.1.2). Catalysed by glucokinase: HP555_01045.
* N-Acetylornithine <=> N-Acetyl-L-glutamate 5-semialdehyde. N-Acetylornithine + 2-Oxoglutarate <=> N-Acetyl-L-glutamate 5-semialdehyde + L-Glutamate (R02283, EC 2.6.1.11). Catalysed by acetylornithine/N-succinyldiaminopimelate aminotransferase: HP555_02680.
* (S)-3-Hydroxybutanoyl-CoA <=> Crotonoyl-CoA. (S)-3-Hydroxybutanoyl-CoA <=> Crotonoyl-CoA + H2O (R03026, EC 4.2.1.150). Catalysed by short-chain-enoyl-CoA hydratase: HP555_06865, HP555_10135.
* (S)-2-Methylbutanoyl-CoA <=> 2-Methylbut-2-enoyl-CoA. (S)-2-Methylbutanoyl-CoA + Acceptor <=> 2-Methylbut-2-enoyl-CoA + Reduced acceptor (R03172, EC 1.3.8.1). Catalysed by butyryl-CoA dehydrogenase: HP555_06885.
* 5-Phosphoribosylamine <=> 5'-Phosphoribosylglycinamide. ATP + 5-Phosphoribosylamine + Glycine <=> ADP + Orthophosphate + 5'-Phosphoribosylglycinamide (R04144, EC 6.3.4.13). Catalysed by phosphoribosylamine---glycine ligase: purD (HP555_10340).
* 5'-Phosphoribosylglycinamide <=> 5'-Phosphoribosyl-N-formylglycinamide. 10-Formyltetrahydrofolate + 5'-Phosphoribosylglycinamide <=> Tetrahydrofolate + 5'-Phosphoribosyl-N-formylglycinamide (R04325, EC 2.1.2.2). Catalysed by phosphoribosylglycinamide formyltransferase 1: HP555_04385.
* 5'-Phosphoribosyl-N-formylglycinamide <=> 2-(Formamido)-N1-(5'-phosphoribosyl)acetamidine. ATP + 5'-Phosphoribosyl-N-formylglycinamide + L-Glutamine + H2O <=> ADP + Orthophosphate + 2-(Formamido)-N1-(5'-phosphoribosyl)acetamidine + L-Glutamate (R04463, EC 6.3.5.3). Catalysed by phosphoribosylformylglycinamidine synthase: purL (HP555_04705).
* 2-(Formamido)-N1-(5'-phosphoribosyl)acetamidine <=> Aminoimidazole ribotide. ATP + 2-(Formamido)-N1-(5'-phosphoribosyl)acetamidine <=> ADP + Orthophosphate + Aminoimidazole ribotide (R04208, EC 6.3.3.1). Catalysed by phosphoribosylformylglycinamidine cyclo-ligase: HP555_12590.
* 1-(5-Phospho-D-ribosyl)-5-amino-4-imidazolecarboxylate <=> 1-(5'-Phosphoribosyl)-5-amino-4-(N-succinocarboxamide)-imidazole. ATP + 1-(5-Phospho-D-ribosyl)-5-amino-4-imidazolecarboxylate + L-Aspartate <=> ADP + Orthophosphate + 1-(5'-Phosphoribosyl)-5-amino-4-(N-succinocarboxamide)-imidazole (R04591, EC 6.3.2.6). Catalysed by phosphoribosylaminoimidazole-succinocarboxamide synthase: HP555_10470.
* 1-(5'-Phosphoribosyl)-5-amino-4-(N-succinocarboxamide)-imidazole <=> 1-(5'-Phosphoribosyl)-5-amino-4-imidazolecarboxamide. 1-(5'-Phosphoribosyl)-5-amino-4-(N-succinocarboxamide)-imidazole <=> Fumarate + 1-(5'-Phosphoribosyl)-5-amino-4-imidazolecarboxamide (R04559, EC 4.3.2.2). Catalysed by adenylosuccinate lyase: HP555_10500.
* 1-(5'-Phosphoribosyl)-5-amino-4-imidazolecarboxamide <=> 1-(5'-Phosphoribosyl)-5-formamido-4-imidazolecarboxamide. 10-Formyltetrahydrofolate + 1-(5'-Phosphoribosyl)-5-amino-4-imidazolecarboxamide <=> Tetrahydrofolate + 1-(5'-Phosphoribosyl)-5-formamido-4-imidazolecarboxamide (R04560, EC 2.1.2.3). Catalysed by phosphoribosylaminoimidazolecarboxamide formyltransferase / IMP cyclohydrolase: HP555_00745.
* 2-Octaprenyl-6-methoxy-1,4-benzoquinone <=> 2-Octaprenyl-3-methyl-6-methoxy-1,4-benzoquinone. 2-Octaprenyl-6-methoxy-1,4-benzoquinone + S-Adenosyl-L-methionine <=> 2-Octaprenyl-3-methyl-6-methoxy-1,4-benzoquinone + S-Adenosyl-L-homocysteine (R04990). Catalysed by demethylmenaquinone methyltransferase / 2-methoxy-6-polyprenyl-1,4-benzoquinol methylase: HP555_10440.
* UDP-glucose <=> D-Glucose 1-phosphate. UTP + D-Glucose 1-phosphate <=> Diphosphate + UDP-glucose (R00289, EC 2.7.7.9). Catalysed by UTP--glucose-1-phosphate uridylyltransferase: galU (HP555_10635).

Other genes on the map
* HP555_05565: phosphoenolpyruvate synthase [K01006; EC 2.7.9.1]
* plsX (HP555_11980): phosphate acyltransferase PlsX [K03621; EC 2.3.1.274]
* HP555_08180: carbon-nitrogen hydrolase [K12251; EC 3.5.1.53]

This pathway is Biosynthesis of secondary metabolites - Desulfobulbus oligotrophicus.
KEGG pathway dog01110

Modules complete in this genome
* Lysine biosynthesis, DAP aminotransferase pathway, aspartate => lysine (M00527)
* Valine/isoleucine biosynthesis, pyruvate => valine / 2-oxobutanoate => isoleucine (M00019)
* Cysteine biosynthesis, serine => cysteine (M00021)
* Shikimate pathway, phosphoenolpyruvate + erythrose-4P => chorismate (M00022)
* Leucine biosynthesis, 2-oxoisovalerate => 2-oxoisocaproate (M00432)
* dTDP-L-Rha biosynthesis, Glc-1P => dTDP-L-Rha (M00793)
